One subsystem of 2702.165 (emmamglass/bacterialvaginosis_interactions), a genome-scale metabolic model of Gardnerella vaginalis: 14 reactions and 9 genes.
The model file names no subsystems; reactions are grouped by the subsystem or pathway that their identifiers have in BiGG, VMH, KEGG or MetaCyc, so a group may be only a fragment of its pathway.
Identifiers like lpil:LIP_0154 are KEGG genes, often of other species, which seem to stand in for this genome's matching genes.

1. 5-Formyltetrahydrofolate Cyclo-Ligase, EC 6.3.3.2
   5-Formyltetrahydrofolate + ATP → ADP + Phosphate + 5-10-Methenyltetrahydrofolate  (cytosol)
   Genes: lpil:LIP_0154

2. Methenyltetrahydrofolate Cyclohydrolase, EC 3.5.4.9
   H+ + 10-Formyltetrahydrofolate ⇌ 5-10-Methenyltetrahydrofolate + H2O  (cytosol)
   Genes: gvg:HMPREF0421_20985

3. Methylenetetrahydrofolate Dehydrogenase (Nadp+), EC 1.5.1.5
   NADPH + 5-10-Methenyltetrahydrofolate ⇌ 5-10-Methylenetetrahydrofolate + NADP  (cytosol)
   Genes: gvg:HMPREF0421_20985

4. 5-Methyltetrahydrofolate:Nad+ Oxidoreductase, EC 1.5.1.20
   NADH + H+ + 5-10-Methylenetetrahydrofolate ⇌ NAD + 5-Methyltetrahydrofolate  (cytosol)
   Genes: gvh:HMPREF9231_0818

5. 5,10-methylenetetrahydrofolate reductase (FADH)-(NADP), EC 1.5.1.20
   NADPH + H+ + 5-10-Methylenetetrahydrofolate ⇌ NADP + 5-Methyltetrahydrofolate  (cytosol)
   Genes: gvh:HMPREF9231_0818

6. N2-Formyl-N1-(5-phospho-D-ribosyl)glycinamide formyltransferase, EC 2.1.2.2
   2 H+ + Tetrahydrofolate + N-Formyl-GAR ⇌ H2O + 5-10-Methenyltetrahydrofolate + GAR  (cytosol)
   Genes: gvg:HMPREF0421_20872

7. Formate--Tetrahydrofolate Ligase, EC 6.3.4.3
   Formate + Tetrahydrofolate + ATP ⇌ 10-Formyltetrahydrofolate + ADP + Phosphate  (cytosol)
   Genes: gvg:HMPREF0421_20275

8. 10-Formyltetrahydrofolate:L-methionyl-tRNA N-formyltransferase, EC 2.1.2.9
   L-Methionyl-tRNA + 10-Formyltetrahydrofolate ⇌ N-Formylmethionyl-tRNA + H+ + Tetrahydrofolate  (cytosol)
   Genes: tmr:Tmar_0918 or eat:EAT1b_2867 or gvg:HMPREF0421_20794

9. 5,6,7,8-Tetrahydrofolate:Nadp+ Oxidoreductase, EC 1.5.1.3
   Folate + 2 NADPH + 2 H+ ⇌ 2 NADP + Tetrahydrofolate  (cytosol)
   Genes: gvg:HMPREF0421_20548

10. 5,6,7,8-tetrahydrofolate:NADP+ oxidoreductase, EC 1.5.1.3
   NADP + Tetrahydrofolate ⇌ NADPH + H+ + Dihydrofolate  (cytosol)
   Genes: gvg:HMPREF0421_20548

11. Dihydrofolate:NAD+ oxidoreductase, EC 1.5.1.3
   NAD + Dihydrofolate ⇌ NADH + H+ + Folate  (cytosol)
   Genes: gvg:HMPREF0421_20548

12. 5,6,7,8-Tetrahydrofolate:NAD+ oxidoreductase, EC 1.5.1.3
   2 NAD + Tetrahydrofolate ⇌ 2 NADH + 2 H+ + Folate  (cytosol)
   Genes: gvg:HMPREF0421_20548

13. Dihydrofolate:NADP+ oxidoreductase, EC 1.5.1.3
   NADP + Dihydrofolate ⇌ NADPH + H+ + Folate  (cytosol)
   Genes: gvg:HMPREF0421_20548

14. 5,6,7,8-Tetrahydrofolate:NAD+ oxidoreductase, EC 1.5.1.3
   NADH + H+ + Dihydrofolate ⇌ NAD + Tetrahydrofolate  (cytosol)
   Genes: gvg:HMPREF0421_20548

Subsystem: One carbon pool by folate